Porphyrin and chlorophyll metabolism in Chlamydophila pneumoniae (strain LPCoLN)
Subsystem of Path2Models BMID000000142650, a genome-scale metabolic model of Chlamydophila pneumoniae (strain LPCoLN). It holds 13 reactions and 11 genes.
The model assigns no subsystems; reactions are grouped by the KEGG pathway of their KEGG reaction, so a group may be only a fragment of its pathway. Arrows are two-way because the pipeline did not curate directions.

reaction | equation | compartment | EC | gene rule | PMID
MNXR55401_i: protoheme ferro-lyase (protoporphyrin-forming) | 2 H(+) + heme b <-> Fe(2+) + Protoporphyrin | intracellular | 4.99.1.1 | CPK_ORF00002 | -
MNXR56673_i: protoporphyrinogen-IX:oxygen oxidoreductase | 3 hydrogen peroxide + Protoporphyrin <-> protoporphyrinogen(2-) + 3 dioxygen | intracellular | 1.3.3.4 | CPK_ORF00298 | -
MNXR1272_i: Coproporphyrinogen:oxygen oxidoreductase(decarboxylating) | 2 H(+) + dioxygen + coproporphyrinogen III(4-) <-> 2 CO(2) + 2 H2O + protoporphyrinogen(2-) | intracellular | 1.3.3.3 | CPK_ORF00300 or CPK_ORF00889 | -
MNXR1273_i: coproporphyrinogen-III:S-adenosyl-L-methionine oxidoreductase(decarboxylating) | 2 CO(2) + 2 5'-deoxyadenosine + protoporphyrinogen(2-) + 2 L-methionine zwitterion <-> 2 S-adenosyl-L-methionine + coproporphyrinogen III(4-) | intracellular | 1.3.99.22 | CPK_ORF00300 or CPK_ORF00889 | -
MNXR5288_i: Uroporphyrinogen-III carboxy-lyase | 4 H(+) + uroporphyrinogen III(8-) <-> 4 CO(2) + coproporphyrinogen III(4-) | intracellular | 4.1.1.37 | CPK_ORF00301 | -
MNXR5289_i: Uroporphyrinogen I carboxy-lyase | 4 H(+) + uroporphyrinogen I <-> 4 CO(2) + coproporphyrinogen I | intracellular | 4.1.1.37 | CPK_ORF00301 | -
MNXR61165_i: protoporphyrinogen IX:menaquinone oxidoreductase | Protoporphyrin + 3 Menaquinol <-> protoporphyrinogen(2-) + 3 Menaquinone | intracellular | 1.3.5.3 | CPK_ORF00298 | -
MNXR5287_i: Hydroxymethylbilane hydro-lyase(cyclizing) | H2O + uroporphyrinogen III(8-) <-> preuroporphyrinogen(8-) | intracellular | 4.2.1.75 | CPK_ORF01036 | -
MNXR2980_i: porphobilinogen:(4-[2-carboxyethyl]-3-[carboxymethyl]pyrrol-2-yl)methyltransferase (hydrolysing) | H2O + 4 porphobilinogen(1-) <-> 4 NH4(+) + preuroporphyrinogen(8-) | intracellular | 2.5.1.61, 4.2.1.24, 4.3.1.8 | CPK_ORF00554 | -
MNXR4380_i: 5-aminolevulinate hydro-lyase (adding 5-aminolevulinate and cyclizing; porphobilinogen-forming) | H(+) + 2 H2O + porphobilinogen(1-) <-> 2 5-aminolevulinate | intracellular | 4.2.1.24 | CPK_ORF00150 | -
MNXR2422_i: (S)-4-Amino-5-oxopentanoate 4,5-aminomutase | 5-aminolevulinate <-> (S)-4-amino-5-oxopentanoic acid zwitterion | intracellular | 5.4.3.8 | CPK_ORF00650 | -
MNXR48203_i: L-glutamate-semialdehyde: NADP+ oxidoreductase(L-glutamyl-tRNA(Glu)-forming) | H(+) + NADPH + L-glutamyl-tRNA(Glu) <-> (S)-4-amino-5-oxopentanoic acid zwitterion + NADP(+) + tRNA(Glu) | intracellular | 1.2.1.70 | CPK_ORF00118 | -
MNXR48752_i: L-glutamate:tRNA(Glu) ligase (AMP-forming) | ATP + L-glutamate + tRNA(Glu) <-> diphosphate(3-) + AMP + L-glutamyl-tRNA(Glu) | intracellular | 6.1.1.17, 6.1.1.24 | CPK_ORF01074 | -